Pathway: Metabolic pathways - Fervidobacterium nodosum (part 4 of 4)
KEGG pathway fno01100
Organism: Fervidobacterium nodosum (Prokaryotes > Bacteria > Thermotogota > Fervidobacterium)
The steps and any description are KEGG's general ones. This genome's genes are matched to them by orthology.

[Further reactions]
- UMP <=> Uridine. UMP + H2O <=> Uridine + Orthophosphate (R00963, EC 3.1.3.5). Catalysed by 5'/3'-nucleotidase: Fnod_0953; 5'-nucleotidase / UDP-sugar diphosphatase: Fnod_0639.
- UMP <=> Uracil. UMP + Diphosphate <=> Uracil + 5-Phospho-alpha-D-ribose 1-diphosphate (R00966, EC 2.4.2.9). Catalysed by uracil phosphoribosyltransferase: Fnod_0280; pyrimidine operon attenuation protein / uracil phosphoribosyltransferase: Fnod_0899.
- UMP <=> Uridine. UTP + Uridine <=> UDP + UMP (R00967). Catalysed by uridine kinase: Fnod_0134, Fnod_0453.
- UMP <=> Uridine. GTP + Uridine <=> GDP + UMP (R00968, EC 2.7.1.48). Catalysed by uridine kinase: Fnod_0134, Fnod_0453.
- UMP <=> Uridine. ITP + Uridine <=> IDP + UMP (R00970). Catalysed by uridine kinase: Fnod_0134, Fnod_0453.
- UMP <=> Uridine. dGTP + Uridine <=> dGDP + UMP (R01880). Catalysed by uridine kinase: Fnod_0134, Fnod_0453.
- UMP <=> Uridine. dTTP + Uridine <=> dTDP + UMP (R02097). Catalysed by uridine kinase: Fnod_0134, Fnod_0453.
- UMP <=> Uridine. dCTP + Uridine <=> dCDP + UMP (R02327). Catalysed by uridine kinase: Fnod_0134, Fnod_0453.
- UMP <=> Uridine. dUTP + Uridine <=> dUDP + UMP (R02332). Catalysed by uridine kinase: Fnod_0134, Fnod_0453.
- Thiamin diphosphate <=> Thiamin monophosphate. Thiamin diphosphate + H2O <=> Thiamin monophosphate + Orthophosphate (R00615, EC 3.6.1.-). Catalysed by ribosome biogenesis GTPase / thiamine phosphate phosphatase: Fnod_1697.
- Thiamin diphosphate <=> Thiamin triphosphate. Thiamin diphosphate + ADP <=> Thiamin triphosphate + AMP (R11319, EC 2.7.4.3). Catalysed by adenylate kinase: Fnod_1117.
- L-Aspartate 4-semialdehyde <=> L-Homocysteine. Hydrogen sulfide + L-Aspartate 4-semialdehyde + 2 Reduced ferredoxin + 2 H+ <=> L-Homocysteine + H2O + 2 Oxidized ferredoxin (R12505, EC 2.8.1.16). Catalysed by L-aspartate semialdehyde sulfurtransferase: Fnod_1281.
- meso-2,6-Diaminoheptanedioate <=> UDP-N-acetylmuramoyl-L-alanyl-gamma-D-glutamyl-meso-2,6-diaminopimelate. ATP + UDP-N-acetylmuramoyl-L-alanyl-D-glutamate + meso-2,6-Diaminoheptanedioate <=> ADP + Orthophosphate + UDP-N-acetylmuramoyl-L-alanyl-gamma-D-glutamyl-meso-2,6-diaminopimelate (R02788, EC 6.3.2.13). Catalysed by UDP-N-acetylmuramoyl-L-alanyl-D-glutamate--2,6-diaminopimelate ligase: Fnod_0445.
- UDP-N-acetylmuramoyl-L-alanyl-gamma-D-glutamyl-meso-2,6-diaminopimelate <=> UDP-N-acetylmuramoyl-L-alanyl-D-glutamyl-6-carboxy-L-lysyl-D-alanyl-D-alanine. ATP + UDP-N-acetylmuramoyl-L-alanyl-gamma-D-glutamyl-meso-2,6-diaminopimelate + D-Alanyl-D-alanine <=> ADP + Orthophosphate + UDP-N-acetylmuramoyl-L-alanyl-D-glutamyl-6-carboxy-L-lysyl-D-alanyl-D-alanine (R04617, EC 6.3.2.10). Catalysed by UDP-N-acetylmuramoyl-tripeptide--D-alanyl-D-alanine ligase: Fnod_0444.
- UDP-N-acetylmuramoyl-L-alanyl-D-glutamyl-6-carboxy-L-lysyl-D-alanyl-D-alanine <=> Undecaprenyl-diphospho-N-acetylmuramoyl-L-alanyl-D-glutamyl-meso-2,6-diaminopimeloyl-D-alanyl-D-alanine. UDP-N-acetylmuramoyl-L-alanyl-D-glutamyl-6-carboxy-L-lysyl-D-alanyl-D-alanine + di-trans,poly-cis-Undecaprenyl phosphate <=> UMP + Undecaprenyl-diphospho-N-acetylmuramoyl-L-alanyl-D-glutamyl-meso-2,6-diaminopimeloyl-D-alanyl-D-alanine (R05630, EC 2.7.8.13). Catalysed by phospho-N-acetylmuramoyl-pentapeptide-transferase: Fnod_0443.
- Undecaprenyl-diphospho-N-acetylmuramoyl-L-alanyl-D-glutamyl-meso-2,6-diaminopimeloyl-D-alanyl-D-alanine <=> Undecaprenyl-diphospho-N-acetylmuramoyl-(N-acetylglucosamine)-L-alanyl-D-glutamyl-meso-2,6-diaminopimeloyl-D-alanyl-D-alanine. Undecaprenyl-diphospho-N-acetylmuramoyl-L-alanyl-D-glutamyl-meso-2,6-diaminopimeloyl-D-alanyl-D-alanine + UDP-N-acetyl-alpha-D-glucosamine <=> Undecaprenyl-diphospho-N-acetylmuramoyl-(N-acetylglucosamine)-L-alanyl-D-glutamyl-meso-2,6-diaminopimeloyl-D-alanyl-D-alanine + UDP (R05032, EC 2.4.1.227). Catalysed by UDP-N-acetylglucosamine--N-acetylmuramyl-(pentapeptide) pyrophosphoryl-undecaprenol N-acetylglucosamine transferase: Fnod_1222.
- UDP-glucose <=> D-Glucose 1-phosphate. UDP-glucose + H2O <=> UMP + D-Glucose 1-phosphate (R00287, EC 3.6.1.9). Catalysed by nucleoside triphosphate diphosphatase: Fnod_1015.
- Sucrose <=> D-Glucose + D-Fructose. Sucrose + H2O <=> D-Fructose + D-Glucose (R00801, EC 3.2.1.20). Catalysed by alpha-glucosidase: Fnod_1570.
- D-Glucose + ADP-glucose <=> alpha,alpha-Trehalose. ADP-glucose + D-Glucose <=> alpha,alpha-Trehalose + ADP (R08946, EC 2.4.1.245). Catalysed by trehalose synthase: Fnod_0451.
- Cellobiose <=> D-Glucose. Cellobiose + H2O <=> 2 D-Glucose (R00306, EC 3.2.1.21). Catalysed by beta-glucosidase: Fnod_0287, Fnod_1599; beta-glucosidase: Fnod_1530.
- Cellulose <=> Cellodextrin. Cellulose + H2O <=> Cellulose + Cellodextrin (R11307, EC 3.2.1.4). Catalysed by endoglucanase: Fnod_1076, Fnod_1560.
- Cellodextrin <=> Cellobiose. Cellodextrin + (n-2) H2O <=> (n-2) D-Glucose + Cellobiose (R02887, EC 3.2.1.21). Catalysed by beta-glucosidase: Fnod_0287, Fnod_1599; beta-glucosidase: Fnod_1530.
- Cellodextrin <=> Cellobiose (R11308, EC 3.2.1.4). Catalysed by endoglucanase: Fnod_1076, Fnod_1560.
- beta-D-Glucoside <=> D-Glucose. beta-D-Glucoside + H2O <=> D-Glucose + ROH (R03527, EC 3.2.1.21). Catalysed by beta-glucosidase: Fnod_0287, Fnod_1599; beta-glucosidase: Fnod_1530.
- UDP-glucose <=> alpha,alpha-Trehalose. UDP-glucose + D-Glucose <=> alpha,alpha-Trehalose + UDP (R11306, EC 2.4.1.245). Catalysed by trehalose synthase: Fnod_0451.
- Nicotinate D-ribonucleotide <=> Nicotinate. Nicotinate D-ribonucleotide + Diphosphate + ADP + Orthophosphate <=> Nicotinate + 5-Phospho-alpha-D-ribose 1-diphosphate + ATP + H2O + H+ (R01724, EC 6.3.4.21). Catalysed by nicotinate phosphoribosyltransferase: Fnod_0977.
- Nicotinate <=> Nicotinamide. Nicotinamide + H2O <=> Nicotinate + Ammonia (R01268, EC 3.5.1.19). Catalysed by nicotinamidase/pyrazinamidase: Fnod_0637.
- Nicotinate D-ribonucleotide <=> Deamino-NAD+. Deamino-NAD+ + H2O <=> AMP + Nicotinate D-ribonucleotide (R03004, EC 3.6.1.9). Catalysed by nucleoside triphosphate diphosphatase: Fnod_1015.
- Nicotinate D-ribonucleotide <=> Nicotinate D-ribonucleoside. Nicotinate D-ribonucleotide + H2O <=> Nicotinate D-ribonucleoside + Orthophosphate (R03346, EC 3.1.3.5). Catalysed by 5'/3'-nucleotidase: Fnod_0953; 5'-nucleotidase / UDP-sugar diphosphatase: Fnod_0639.
- Nicotinate D-ribonucleoside <=> Nicotinate. Nicotinate D-ribonucleoside + Orthophosphate <=> Nicotinate + alpha-D-Ribose 1-phosphate + H+ (R02295, EC 2.4.2.1). Catalysed by purine-nucleoside phosphorylase: Fnod_0264, Fnod_0373.
- NAD+ <=> NADP+. ATP + NAD+ <=> ADP + NADP+ (R00104, EC 2.7.1.23). Catalysed by NAD+ kinase: Fnod_0155.
- NAD+ <=> Nicotinamide. NAD+ + Histone N6-acetyl-L-lysine + H2O <=> Nicotinamide + Histone-L-lysine + O-Acetyl-ADP-ribose + H+ (R10633, EC 2.3.1.286). Catalysed by NAD-dependent protein deacetylase/lipoamidase: Fnod_0747.
- NAD+ <=> Nicotinamide. NAD+ + Protein N6-acetyl-L-lysine + H2O <=> Nicotinamide + Protein lysine + O-Acetyl-ADP-ribose + H+ (R10634, EC 2.3.1.286). Catalysed by NAD-dependent protein deacetylase/lipoamidase: Fnod_0747.
- dGDP <=> dGMP. ATP + dGMP <=> ADP + dGDP (R02090, EC 2.7.4.8). Catalysed by guanylate kinase: Fnod_1677.
- dCDP <=> dCMP. ATP + dCMP <=> ADP + dCDP (R01665, EC 2.7.4.25). Catalysed by CMP/dCMP kinase: Fnod_1232.
- L-Alanine <=> D-Alanine (R00401, EC 5.1.1.1). Catalysed by alanine racemase: Fnod_1025.
- Indole <=> L-Tryptophan. L-Serine + Indole <=> L-Tryptophan + H2O (R00674, EC 4.2.1.20). Catalysed by tryptophan synthase beta chain: Fnod_1254.
- O-Phospho-L-serine <=> L-Cysteine. O-Phospho-L-serine + Hydrogen sulfide <=> L-Cysteine + Orthophosphate (R07274, EC 2.5.1.47). Catalysed by cysteine synthase: Fnod_0464.
- Thymine <=> Thymidine. Thymidine + Orthophosphate <=> Thymine + 2-Deoxy-D-ribose 1-phosphate (R01570, EC 2.4.2.2). Catalysed by pyrimidine-nucleoside phosphorylase: Fnod_1488.
- Thymidine <=> dTMP. ATP + Thymidine <=> ADP + dTMP (R01567, EC 2.7.1.21). Catalysed by thymidine kinase: Fnod_0798.
- dTTP <=> dTMP. dTTP + H2O <=> dTMP + Diphosphate (R11323, EC 3.6.1.9, 3.6.1.-). Catalysed by nucleoside triphosphate diphosphatase: Fnod_1015; nucleoside triphosphate pyrophosphatase: Fnod_0177.
- Thymidine <=> dTMP. dTMP + H2O <=> Thymidine + Orthophosphate (R01569, EC 3.1.3.5). Catalysed by 5'/3'-nucleotidase: Fnod_0953; 5'-nucleotidase / UDP-sugar diphosphatase: Fnod_0639.
- Biotin <=> Biotinyl-5'-AMP. ATP + Biotin <=> Diphosphate + Biotinyl-5'-AMP (R01074, EC 6.3.4.15). Catalysed by BirA family transcriptional regulator, biotin operon repressor / biotin---[acetyl-CoA-carboxylase] ligase: Fnod_1295.
- Biotinyl-5'-AMP <=> Holo-[carboxylase]. Biotinyl-5'-AMP + Apo-[carboxylase] <=> AMP + Holo-[carboxylase] (R05145, EC 6.3.4.15). Catalysed by BirA family transcriptional regulator, biotin operon repressor / biotin---[acetyl-CoA-carboxylase] ligase: Fnod_1295.
- alpha-Maltose 1-phosphate <=> Amylose. alpha-Maltose 1-phosphate + Amylose(n) <=> Orthophosphate + Amylose(n+2) (R09994, EC 2.4.99.16). Catalysed by starch synthase (maltosyl-transferring): Fnod_1144.
- Starch <=> Dextrin. Starch <=> Dextrin + Maltose (R02112, EC 3.2.1.1, 3.2.1.133). Catalysed by alpha-amylase: Fnod_1176, Fnod_1727; cyclomaltodextrinase / maltogenic alpha-amylase / neopullulanase: Fnod_0221, Fnod_0586.
- Cyclomaltodextrin <=> Maltodextrin. Cyclomaltodextrin + H2O <=> Maltodextrin (R03122, EC 3.2.1.54). Catalysed by cyclomaltodextrinase / maltogenic alpha-amylase / neopullulanase: Fnod_0221, Fnod_0586.
- Maltodextrin <=> Maltose. Maltodextrin + H2O <=> Maltose (R11262, EC 3.2.1.1, 3.2.1.133). Catalysed by alpha-amylase: Fnod_1176, Fnod_1727; cyclomaltodextrinase / maltogenic alpha-amylase / neopullulanase: Fnod_0221, Fnod_0586.
- Maltose <=> D-Glucose. Maltose + H2O <=> 2 D-Glucose (R00028, EC 3.2.1.20). Catalysed by alpha-glucosidase: Fnod_1570.
- S-Adenosyl-L-homocysteine <=> S-Inosyl-L-homocysteine. S-Adenosyl-L-homocysteine + H2O <=> S-Inosyl-L-homocysteine + Ammonia (R00193, EC 3.5.4.28). Catalysed by 5-methylthioadenosine/S-adenosylhomocysteine deaminase: Fnod_0346.
- Naringenin <=> Naringenin 7-O-beta-D-glucoside. Naringenin 7-O-beta-D-glucoside + H2O <=> Naringenin + beta-D-Glucose (R13081, EC 3.2.1.21). Catalysed by beta-glucosidase: Fnod_0287, Fnod_1599; beta-glucosidase: Fnod_1530.
- (S)-4-Hydroxymandelonitrile <=> Dhurrin. Dhurrin + H2O <=> (S)-4-Hydroxymandelonitrile + beta-D-Glucose (R10035, EC 3.2.1.21). Catalysed by beta-glucosidase: Fnod_0287, Fnod_1599; beta-glucosidase: Fnod_1530.
- N-Acylsphingosine <=> Glucosylceramide. Glucosylceramide + H2O <=> D-Glucose + N-Acylsphingosine (R01498, EC 3.2.1.45). Catalysed by glucosylceramidase: Fnod_0296.
- Propanoate <=> Propanoyl phosphate. ATP + Propanoate <=> ADP + Propanoyl phosphate (R01353, EC 2.7.2.1). Catalysed by acetate kinase: Fnod_0760.
- D-Tagatose 6-phosphate <=> D-Tagatose 1,6-bisphosphate. D-Tagatose 6-phosphate + ATP <=> D-Tagatose 1,6-bisphosphate + ADP (R03236, EC 2.7.1.11). Catalysed by 6-phosphofructokinase 1: Fnod_1661; 6-phosphofructokinase 2: Fnod_1351; ATP-dependent phosphofructokinase / diphosphate-dependent phosphofructokinase: Fnod_1343, Fnod_1550.
- D-Tagatose 6-phosphate <=> D-Tagatose 1,6-bisphosphate. CTP + D-Tagatose 6-phosphate <=> CDP + D-Tagatose 1,6-bisphosphate (R03237, EC 2.7.1.11). Catalysed by 6-phosphofructokinase 1: Fnod_1661; 6-phosphofructokinase 2: Fnod_1351.
- D-Tagatose 6-phosphate <=> D-Tagatose 1,6-bisphosphate. UTP + D-Tagatose 6-phosphate <=> UDP + D-Tagatose 1,6-bisphosphate (R03238, EC 2.7.1.11). Catalysed by 6-phosphofructokinase 1: Fnod_1661; 6-phosphofructokinase 2: Fnod_1351.
- D-Tagatose 6-phosphate <=> D-Tagatose 1,6-bisphosphate. ITP + D-Tagatose 6-phosphate <=> IDP + D-Tagatose 1,6-bisphosphate (R03239, EC 2.7.1.11). Catalysed by 6-phosphofructokinase 1: Fnod_1661; 6-phosphofructokinase 2: Fnod_1351.
- Putrescine <=> N-Acetylputrescine. Acetyl-CoA + Putrescine <=> CoA + N-Acetylputrescine (R01154, EC 2.3.1.57). Catalysed by diamine N-acetyltransferase: Fnod_1206.
- L-Glutamate 5-semialdehyde <=> L-Glutamate. L-Glutamate 5-semialdehyde + NAD+ + H2O <=> L-Glutamate + NADH + H+ (R00245, EC 1.2.1.88). Catalysed by 1-pyrroline-5-carboxylate dehydrogenase: Fnod_1641.
- 3'-Phosphoadenylyl sulfate <=> Adenylyl sulfate. 3'-Phosphoadenylyl sulfate + H2O <=> Adenylyl sulfate + Orthophosphate (R00508, EC 3.1.3.7). Catalysed by bifunctional oligoribonuclease and PAP phosphatase NrnA: Fnod_0265.
- UDP-L-arabinose <=> UDP-L-arabinofuranose (R09009, EC 5.4.99.9). Catalysed by UDP-galactopyranose mutase: Fnod_1454.
- Lactose <=> alpha-D-Glucose + D-Galactose. Lactose + H2O <=> alpha-D-Glucose + D-Galactose (R01678, EC 3.2.1.23). Catalysed by beta-galactosidase: Fnod_1558.
- Raffinose <=> Sucrose. Raffinose + H2O <=> D-Galactose + Sucrose (R01103, EC 3.2.1.22). Catalysed by alpha-galactosidase: Fnod_0417.
- Melibiose <=> D-Glucose. Melibiose + H2O <=> D-Galactose + D-Glucose (R01101, EC 3.2.1.22). Catalysed by alpha-galactosidase: Fnod_0417.
- D-Gal alpha 1->6D-Gal alpha 1->6D-Glucose <=> D-Galactose. D-Gal alpha 1->6D-Gal alpha 1->6D-Glucose + H2O <=> D-Galactose + Melibiose (R05549, EC 3.2.1.22). Catalysed by alpha-galactosidase: Fnod_0417.
- Raffinose <=> Stachyose. Stachyose + H2O <=> Raffinose + D-Galactose (R03634, EC 3.2.1.22). Catalysed by alpha-galactosidase: Fnod_0417.
- sn-Glycerol 3-phosphate <=> Glycerone phosphate. sn-Glycerol 3-phosphate + NAD+ <=> Glycerone phosphate + NADH + H+ (R00842, EC 1.1.1.94). Catalysed by glycerol-3-phosphate dehydrogenase (NAD(P)+): Fnod_1014.
- sn-Glycerol 3-phosphate <=> Glycerone phosphate. sn-Glycerol 3-phosphate + NADP+ <=> Glycerone phosphate + NADPH + H+ (R00844, EC 1.1.1.94). Catalysed by glycerol-3-phosphate dehydrogenase (NAD(P)+): Fnod_1014.
- sn-Glycerol 3-phosphate <=> Glycerol. ATP + Glycerol <=> ADP + sn-Glycerol 3-phosphate (R00847, EC 2.7.1.30). Catalysed by glycerol kinase: Fnod_0409.
- sn-Glycerol 3-phosphate <=> Glycerone phosphate. sn-Glycerol 3-phosphate + FAD <=> Glycerone phosphate + FADH2 (R00848, EC 1.1.5.3). Catalysed by glycerol-3-phosphate dehydrogenase: Fnod_0697.
- sn-Glycerol 3-phosphate <=> 1-Acyl-sn-glycerol 3-phosphate. Acyl phosphate + sn-Glycerol 3-phosphate <=> 1-Acyl-sn-glycerol 3-phosphate + Orthophosphate (R12241, EC 2.3.1.275). Catalysed by acyl phosphate:glycerol-3-phosphate acyltransferase: Fnod_0548, Fnod_0924.
- 1,2-Diacyl-sn-glycerol <=> Phosphatidate. ATP + 1,2-Diacyl-sn-glycerol <=> ADP + Phosphatidate (R02240, EC 2.7.1.107). Catalysed by diacylglycerol kinase (ATP): Fnod_0045.
- [Glycine cleavage system H]-N6-octanoyl-L-lysine <=> Dihydrolipoylprotein (R12691). Catalysed by lipoyl synthase: Fnod_1700; lipoyl synthase: Fnod_0962.
- N-Acetyl-D-glucosamine 6-phosphate <=> D-Glucosamine 6-phosphate. N-Acetyl-D-glucosamine 6-phosphate + H2O <=> D-Glucosamine 6-phosphate + Acetate (R02059, EC 3.5.1.25). Catalysed by N-acetylglucosamine-6-phosphate deacetylase: Fnod_0810.
- Lactosylceramide <=> Globotriaosylceramide. H2O + Globotriaosylceramide <=> D-Galactose + Lactosylceramide (R05961, EC 3.2.1.22). Catalysed by alpha-galactosidase: Fnod_0417.
- Globotriaosylceramide <=> Globoside. H2O + Globoside <=> N-Acetyl-D-galactosamine + Globotriaosylceramide (R05963, EC 3.2.1.52). Catalysed by hexosaminidase: Fnod_0488.
- GM3 <=> GM2. GM2 + H2O <=> GM3 + N-Acetyl-D-galactosamine (R06004, EC 3.2.1.52). Catalysed by hexosaminidase: Fnod_0488.
- CDP-diacylglycerol <=> Phosphatidylglycerophosphate. CDP-diacylglycerol + sn-Glycerol 3-phosphate <=> CMP + Phosphatidylglycerophosphate (R01801, EC 2.7.8.5). Catalysed by CDP-diacylglycerol---glycerol-3-phosphate 3-phosphatidyltransferase: Fnod_1289.
- Phosphatidylglycerophosphate <=> Phosphatidylglycerol. Phosphatidylglycerophosphate + H2O <=> Phosphatidylglycerol + Orthophosphate (R02029, EC 3.1.3.27). Catalysed by phosphatidylglycerophosphatase: Fnod_0231.
- D-Glucose 6-phosphate <=> D-Glucose. ATP + D-Glucose <=> ADP + D-Glucose 6-phosphate (R00299, EC 2.7.1.2). Catalysed by glucokinase: Fnod_0088.
- D-Glucose 6-phosphate <=> D-Fructose 6-phosphate (R00771, EC 5.3.1.9). Catalysed by glucose-6-phosphate isomerase: Fnod_0874.
- D-Ornithine <=> (2R,4S)-2,4-Diaminopentanoate (R02461, EC 5.4.3.5). Catalysed by D-ornithine 4,5-aminomutase subunit beta: Fnod_1642; D-ornithine 4,5-aminomutase subunit alpha: Fnod_1643.
- (2R,4S)-2,4-Diaminopentanoate <=> 2-Amino-4-oxopentanoic acid. (2R,4S)-2,4-Diaminopentanoate + H2O + NAD+ <=> 2-Amino-4-oxopentanoic acid + Ammonia + NADH + H+ (R04200, EC 1.4.1.12, 1.4.1.26). Catalysed by 2,4-diaminopentanoate dehydrogenase: Fnod_1646.
- (2R,4S)-2,4-Diaminopentanoate <=> 2-Amino-4-oxopentanoic acid. (2R,4S)-2,4-Diaminopentanoate + NADP+ + H2O <=> 2-Amino-4-oxopentanoic acid + NADPH + Ammonia + H+ (R04201, EC 1.4.1.12). Catalysed by 2,4-diaminopentanoate dehydrogenase: Fnod_1646.
- Lactosylceramide <=> Glucosylceramide. Lactosylceramide + H2O <=> Glucosylceramide + D-Galactose (R03355, EC 3.2.1.23). Catalysed by beta-galactosidase: Fnod_1558.
- Lactosylceramide sulfate <=> Gangliotriaosylceramide-II3 sulfate. Gangliotriaosylceramide-II3 sulfate + H2O <=> Lactosylceramide sulfate + N-Acetyl-D-galactosamine (R12963, EC 3.2.1.52). Catalysed by hexosaminidase: Fnod_0488.
- L-Fuculose 1-phosphate <=> Glycerone phosphate. L-Fuculose 1-phosphate <=> Glycerone phosphate + (S)-Lactaldehyde (R02262, EC 4.1.2.17). Catalysed by L-fuculose-phosphate aldolase: Fnod_0414.
- L-Asparagine <=> L-Aspartate. L-Asparagine + H2O <=> L-Aspartate + Ammonia (R00485, EC 3.5.1.1). Catalysed by L-asparaginase: Fnod_1215.
- ITP <=> IMP. ITP + H2O <=> IMP + Diphosphate (R00720, EC 3.6.1.66). Catalysed by XTP/dITP diphosphohydrolase: Fnod_1526; nucleoside triphosphate diphosphatase: Fnod_1015.
- ITP <=> IDP. ATP + IDP <=> ADP + ITP (R00722, EC 2.7.4.6). Catalysed by nucleoside-diphosphate kinase: Fnod_0038.
- Sucrose 6'-phosphate <=> UDP-glucose. UDP-glucose + D-Fructose 6-phosphate <=> UDP + Sucrose 6'-phosphate (R00766, EC 2.4.1.14). Catalysed by sucrose-phosphate synthase: Fnod_0446.
- D-Ribose <=> D-Ribose 5-phosphate. ATP + D-Ribose <=> ADP + D-Ribose 5-phosphate (R01051, EC 2.7.1.15). Catalysed by ribokinase: Fnod_0869.
- ADP-ribose <=> D-Ribose 5-phosphate. ADP-ribose + H2O <=> AMP + D-Ribose 5-phosphate (R01054, EC 3.6.1.13, 3.6.1.-). Catalysed by ADP-ribose diphosphatase: Fnod_0819.
- Butanoylphosphate <=> Butanoyl-CoA. Butanoyl-CoA + Orthophosphate <=> CoA + Butanoylphosphate (R01174, EC 2.3.1.19). Catalysed by phosphate butyryltransferase: Fnod_0107, Fnod_1789.
- Cob(I)alamin <=> Cobamide coenzyme. ATP + Cob(I)alamin <=> Triphosphate + Cobamide coenzyme (R01492, EC 2.5.1.17). Catalysed by cob(I)alamin adenosyltransferase: Fnod_0130; cob(I)alamin adenosyltransferase: Fnod_1373.
- Deoxycytidine <=> dCMP. dCMP + H2O <=> Deoxycytidine + Orthophosphate (R01664, EC 3.1.3.5). Catalysed by 5'/3'-nucleotidase: Fnod_0953; 5'-nucleotidase / UDP-sugar diphosphatase: Fnod_0639.
- Butanoylphosphate <=> Butanoic acid. ATP + Butanoic acid <=> ADP + Butanoylphosphate (R01688, EC 2.7.2.7). Catalysed by butyrate kinase: Fnod_0106, Fnod_0108.
- Butanoic acid <=> Butanoyl-CoA. Butanoyl-CoA + Acetate <=> Butanoic acid + Acetyl-CoA (R01179, EC 2.8.3.8). Catalysed by acetate CoA/acetoacetate CoA-transferase alpha subunit: Fnod_0212; acetate CoA/acetoacetate CoA-transferase beta subunit: Fnod_0211.
- (R)-S-Lactoylglutathione <=> (R)-Lactate. (R)-S-Lactoylglutathione + H2O <=> Glutathione + (R)-Lactate (R01736, EC 3.1.2.6). Catalysed by hydroxyacylglutathione hydrolase: Fnod_0179.
- Nicotinamide-beta-riboside <=> Nicotinamide. Nicotinamide-beta-riboside + Orthophosphate <=> Nicotinamide + alpha-D-Ribose 1-phosphate (R02294, EC 2.4.2.1). Catalysed by purine-nucleoside phosphorylase: Fnod_0264, Fnod_0373.
- Nicotinamide-beta-riboside <=> Nicotinamide D-ribonucleotide. Nicotinamide D-ribonucleotide + H2O <=> Nicotinamide-beta-riboside + Orthophosphate (R02323, EC 3.1.3.5). Catalysed by 5'/3'-nucleotidase: Fnod_0953; 5'-nucleotidase / UDP-sugar diphosphatase: Fnod_0639.
- Nicotinamide D-ribonucleotide <=> NAD+. NAD+ + H2O <=> AMP + Nicotinamide D-ribonucleotide (R00103, EC 3.6.1.9). Catalysed by nucleoside triphosphate diphosphatase: Fnod_1015.
- Nicotinamide D-ribonucleotide <=> NAD+. ATP + Nicotinamide D-ribonucleotide <=> Diphosphate + NAD+ (R00137, EC 2.7.7.18). Catalysed by nicotinate-nucleotide adenylyltransferase: Fnod_0367.
- Deoxycytidine <=> Deoxyuridine. Deoxycytidine + H2O <=> Deoxyuridine + Ammonia (R02485, EC 3.5.4.5). Catalysed by cytidine deaminase: Fnod_1001.
- Deoxyuridine <=> dUMP. ATP + Deoxyuridine <=> ADP + dUMP (R02099, EC 2.7.1.21). Catalysed by thymidine kinase: Fnod_0798.
- Deoxyuridine <=> dUMP. dUMP + H2O <=> Deoxyuridine + Orthophosphate (R02102, EC 3.1.3.5). Catalysed by 5'/3'-nucleotidase: Fnod_0953; 5'-nucleotidase / UDP-sugar diphosphatase: Fnod_0639.
- Deoxyuridine <=> Uracil. Deoxyuridine + Orthophosphate <=> Uracil + 2-Deoxy-D-ribose 1-phosphate (R02484, EC 2.4.2.2, 2.4.2.1). Catalysed by pyrimidine-nucleoside phosphorylase: Fnod_1488; purine-nucleoside phosphorylase: Fnod_0264, Fnod_0373.
- beta-D-Fructose 6-phosphate <=> alpha-D-Glucose 6-phosphate. alpha-D-Glucose 6-phosphate <=> beta-D-Fructose 6-phosphate (R02740, EC 5.3.1.9). Catalysed by glucose-6-phosphate isomerase: Fnod_0874.
- 2-Deoxy-D-ribose 5-phosphate <=> D-Glyceraldehyde 3-phosphate. 2-Deoxy-D-ribose 5-phosphate <=> D-Glyceraldehyde 3-phosphate + Acetaldehyde (R01066, EC 4.1.2.4). Catalysed by deoxyribose-phosphate aldolase: Fnod_1507.
- 2-Deoxy-D-ribose 5-phosphate <=> Deoxyribose. 2-Deoxy-D-ribose 5-phosphate + ADP <=> Deoxyribose + ATP (R02750, EC 2.7.1.15). Catalysed by ribokinase: Fnod_0869.
- 3-Oxoacyl-[acyl-carrier protein] <=> (3R)-3-Hydroxyacyl-[acyl-carrier protein]. (3R)-3-Hydroxyacyl-[acyl-carrier protein] + NADP+ <=> 3-Oxoacyl-[acyl-carrier protein] + NADPH + H+ (R02767, EC 1.1.1.100). Catalysed by 3-oxoacyl-[acyl-carrier protein] reductase: Fnod_0313, Fnod_0609.
- (3R)-3-Hydroxyacyl-[acyl-carrier protein] <=> trans-2,3-Dehydroacyl-[acyl-carrier protein]. (3R)-3-Hydroxyacyl-[acyl-carrier protein] <=> trans-2,3-Dehydroacyl-[acyl-carrier protein] + H2O (R10208, EC 4.2.1.59). Catalysed by 3-hydroxyacyl-[acyl-carrier-protein] dehydratase: Fnod_0613.
- UDP-N-acetylmuramoyl-L-alanine <=> UDP-N-acetylmuramoyl-L-alanyl-D-glutamate. ATP + UDP-N-acetylmuramoyl-L-alanine + D-Glutamate <=> ADP + Orthophosphate + UDP-N-acetylmuramoyl-L-alanyl-D-glutamate (R02783, EC 6.3.2.9). Catalysed by UDP-N-acetylmuramoylalanine--D-glutamate ligase: Fnod_1728.
- UDP-N-acetylmuramoyl-L-alanyl-gamma-D-glutamyl-L-lysine <=> UDPMurNAc(oyl-L-Ala-D-gamma-Glu-L-Lys-D-Ala-D-Ala). ATP + UDP-N-acetylmuramoyl-L-alanyl-gamma-D-glutamyl-L-lysine + D-Alanyl-D-alanine <=> ADP + Orthophosphate + UDPMurNAc(oyl-L-Ala-D-gamma-Glu-L-Lys-D-Ala-D-Ala) (R04573, EC 6.3.2.10). Catalysed by UDP-N-acetylmuramoyl-tripeptide--D-alanyl-D-alanine ligase: Fnod_0444.
- UDPMurNAc(oyl-L-Ala-D-gamma-Glu-L-Lys-D-Ala-D-Ala) <=> MurAc(oyl-L-Ala-D-gamma-Glu-L-Lys-D-Ala-D-Ala)-diphospho-undecaprenol. UDPMurNAc(oyl-L-Ala-D-gamma-Glu-L-Lys-D-Ala-D-Ala) + di-trans,poly-cis-Undecaprenyl phosphate <=> UMP + MurAc(oyl-L-Ala-D-gamma-Glu-L-Lys-D-Ala-D-Ala)-diphospho-undecaprenol (R05629, EC 2.7.8.13). Catalysed by phospho-N-acetylmuramoyl-pentapeptide-transferase: Fnod_0443.
- MurAc(oyl-L-Ala-D-gamma-Glu-L-Lys-D-Ala-D-Ala)-diphospho-undecaprenol <=> Undecaprenyl-diphospho-N-acetylmuramoyl-(N-acetylglucosamine)-L-alanyl-gamma-D-glutamyl-L-lysyl-D-alanyl-D-alanine. MurAc(oyl-L-Ala-D-gamma-Glu-L-Lys-D-Ala-D-Ala)-diphospho-undecaprenol + UDP-N-acetyl-alpha-D-glucosamine <=> Undecaprenyl-diphospho-N-acetylmuramoyl-(N-acetylglucosamine)-L-alanyl-gamma-D-glutamyl-L-lysyl-D-alanyl-D-alanine + UDP (R05662, EC 2.4.1.227). Catalysed by UDP-N-acetylglucosamine--N-acetylmuramyl-(pentapeptide) pyrophosphoryl-undecaprenol N-acetylglucosamine transferase: Fnod_1222.
- XTP <=> Xanthosine 5'-phosphate. XTP + H2O <=> Xanthosine 5'-phosphate + Diphosphate (R02720, EC 3.6.1.66). Catalysed by XTP/dITP diphosphohydrolase: Fnod_1526.
- Pantetheine <=> Pantetheine 4'-phosphate. ATP + Pantetheine <=> ADP + Pantetheine 4'-phosphate (R02971, EC 2.7.1.33). Catalysed by type III pantothenate kinase: Fnod_1166.
- 3-Mercaptolactate <=> Mercaptopyruvate. 3-Mercaptolactate + NAD+ <=> Mercaptopyruvate + NADH + H+ (R03104, EC 1.1.1.27). Catalysed by L-lactate dehydrogenase: Fnod_1175.
- UDP-N-acetylmuramoyl-L-alanine <=> UDP-N-acetylmuramate. ATP + UDP-N-acetylmuramate + L-Alanine <=> ADP + Orthophosphate + UDP-N-acetylmuramoyl-L-alanine (R03193, EC 6.3.2.8). Catalysed by UDP-N-acetylmuramate--alanine ligase: Fnod_1221.
- 2',3'-Cyclic AMP <=> 3'-AMP. 2',3'-Cyclic AMP + H2O <=> 3'-AMP (R03537, EC 3.1.4.16). Catalysed by 2',3'-cyclic-nucleotide 2'-phosphodiesterase / 3'-nucleotidase: Fnod_0797.
- 3'-AMP <=> Adenosine. 3'-AMP + H2O <=> Adenosine + Orthophosphate (R01562, EC 3.1.3.6). Catalysed by 2',3'-cyclic-nucleotide 2'-phosphodiesterase / 3'-nucleotidase: Fnod_0797; 5'/3'-nucleotidase: Fnod_0953.
- 2',3'-Cyclic UMP <=> 3'-UMP. 2',3'-Cyclic UMP + H2O <=> 3'-UMP (R03538, EC 3.1.4.16). Catalysed by 2',3'-cyclic-nucleotide 2'-phosphodiesterase / 3'-nucleotidase: Fnod_0797.
- 3'-UMP <=> Uridine. 3'-UMP + H2O <=> Uridine + Orthophosphate (R01877, EC 3.1.3.6). Catalysed by 2',3'-cyclic-nucleotide 2'-phosphodiesterase / 3'-nucleotidase: Fnod_0797; 5'/3'-nucleotidase: Fnod_0953.
- Carbamate <=> Carbamoyl phosphate. ATP + Carbamate <=> ADP + Carbamoyl phosphate (R01395, EC 2.7.2.2). Catalysed by carbamate kinase: Fnod_1788.
- D-Allose 6-phosphate <=> D-Allulose 6-phosphate (R09030, EC 5.3.1.6). Catalysed by ribose 5-phosphate isomerase B: Fnod_0790.
- Glutaminyl-tRNA <=> L-Glutamyl-tRNA(Gln). Glutaminyl-tRNA + L-Glutamate + Orthophosphate + ADP <=> L-Glutamyl-tRNA(Gln) + L-Glutamine + ATP + H2O (R03905, EC 6.3.5.7). Catalysed by aspartyl-tRNA(Asn)/glutamyl-tRNA(Gln) amidotransferase subunit A: Fnod_1227; aspartyl-tRNA(Asn)/glutamyl-tRNA(Gln) amidotransferase subunit B: Fnod_1226; aspartyl-tRNA(Asn)/glutamyl-tRNA(Gln) amidotransferase subunit C: Fnod_1510.
- L-Glutamyl-tRNA(Gln) <=> L-Glutamate. ATP + L-Glutamate + tRNA(Gln) <=> AMP + Diphosphate + L-Glutamyl-tRNA(Gln) (R03651, EC 6.1.1.24). Catalysed by nondiscriminating glutamyl-tRNA synthetase: Fnod_0678, Fnod_0777.
- 2',3'-Cyclic CMP <=> 3'-CMP. 2',3'-Cyclic CMP + H2O <=> 3'-CMP (R03929, EC 3.1.4.16). Catalysed by 2',3'-cyclic-nucleotide 2'-phosphodiesterase / 3'-nucleotidase: Fnod_0797.
- 3'-CMP <=> Cytidine. 3'-CMP + H2O <=> Cytidine + Orthophosphate (R02370, EC 3.1.3.6). Catalysed by 2',3'-cyclic-nucleotide 2'-phosphodiesterase / 3'-nucleotidase: Fnod_0797; 5'/3'-nucleotidase: Fnod_0953.
- Globoside <=> alpha-D-Galactosyl-(1->4)-beta-D-galactosyl-(1->4)-beta-D-glucosyl-(1<->1)-ceramide. alpha-D-Galactosyl-(1->4)-beta-D-galactosyl-(1->4)-beta-D-glucosyl-(1<->1)-ceramide + N-Acetyl-D-galactosamine <=> Globoside + H2O (R04184, EC 3.2.1.52). Catalysed by hexosaminidase: Fnod_0488.
- alpha-D-Galactosyl-(1->4)-beta-D-galactosyl-(1->4)-beta-D-glucosyl-(1<->1)-ceramide <=> Lactosylceramide. alpha-D-Galactosyl-(1->4)-beta-D-galactosyl-(1->4)-beta-D-glucosyl-(1<->1)-ceramide + H2O <=> D-Galactose + Lactosylceramide (R03618, EC 3.2.1.22). Catalysed by alpha-galactosidase: Fnod_0417.
- 2-Methylbut-2-enoyl-CoA <=> (S)-2-Methylbutanoyl-CoA. (S)-2-Methylbutanoyl-CoA + Acceptor <=> 2-Methylbut-2-enoyl-CoA + Reduced acceptor (R03172, EC 1.3.8.1). Catalysed by butyryl-CoA dehydrogenase: Fnod_0585.
- N-Acetyl-D-galactosaminyl-(N-acetylneuraminyl)-D-galactosyl-D-glucosylceramide <=> GM3. N-Acetyl-D-galactosaminyl-(N-acetylneuraminyl)-D-galactosyl-D-glucosylceramide + H2O <=> GM3 + N-Acetyl-D-galactosamine (R04586, EC 3.2.1.52). Catalysed by hexosaminidase: Fnod_0488.
- L-Selenocystathionine <=> Selenohomocysteine. L-Selenocystathionine + H2O <=> Selenohomocysteine + Ammonia + Pyruvate (R04941, EC 4.4.1.13). Catalysed by cysteine-S-conjugate beta-lyase: Fnod_0217.
- Selenohomocysteine <=> L-Selenomethionine. Selenohomocysteine + 5-Methyltetrahydropteroyltri-L-glutamate <=> L-Selenomethionine + Tetrahydropteroyltri-L-glutamate (R09365, EC 2.1.1.13). Catalysed by 5-methyltetrahydrofolate--homocysteine methyltransferase: Fnod_0772.
- L-Selenomethionine <=> Selenomethionyl-tRNA(Met). ATP + L-Selenomethionine + tRNA(Met) <=> AMP + Diphosphate + Selenomethionyl-tRNA(Met) (R04773, EC 6.1.1.10). Catalysed by methionyl-tRNA synthetase: Fnod_0796.
- GA2 <=> Lactosylceramide. GA2 + H2O <=> Lactosylceramide + N-Acetyl-D-galactosamine (R03492, EC 3.2.1.52). Catalysed by hexosaminidase: Fnod_0488.
- 2',3'-Cyclic GMP <=> Guanosine 3'-phosphate. 2',3'-Cyclic GMP + H2O <=> Guanosine 3'-phosphate (R05135, EC 3.1.4.16). Catalysed by 2',3'-cyclic-nucleotide 2'-phosphodiesterase / 3'-nucleotidase: Fnod_0797.
- Guanosine 3'-phosphate <=> Guanosine. Guanosine 3'-phosphate + H2O <=> Guanosine + Orthophosphate (R02148, EC 3.1.3.6). Catalysed by 2',3'-cyclic-nucleotide 2'-phosphodiesterase / 3'-nucleotidase: Fnod_0797; 5'/3'-nucleotidase: Fnod_0953.
- Linamarin <=> Acetone cyanohydrin. Linamarin + H2O <=> Acetone cyanohydrin + beta-D-Glucose (R10040, EC 3.2.1.21). Catalysed by beta-glucosidase: Fnod_0287, Fnod_1599; beta-glucosidase: Fnod_1530.
- (S)-2-Aminobutanoate <=> 2-Oxobutanoate. (S)-2-Aminobutanoate + 2-Oxoglutarate <=> 2-Oxobutanoate + L-Glutamate (R10991, EC 2.6.1.42). Catalysed by branched-chain amino acid aminotransferase: Fnod_0968.
- Acyl-[acyl-carrier protein] <=> Acyl phosphate. Acyl-[acyl-carrier protein] + Orthophosphate <=> Acyl phosphate + Acyl-carrier protein (R12240, EC 2.3.1.274). Catalysed by phosphate acyltransferase: Fnod_0837.
- Daidzin <=> Daidzein. Daidzin + H2O <=> Daidzein + beta-D-Glucose (R13051, EC 3.2.1.21). Catalysed by beta-glucosidase: Fnod_0287, Fnod_1599; beta-glucosidase: Fnod_1530.
- Acyl-[acyl-carrier protein] + Malonyl-[acyl-carrier protein] <=> 3-Oxoacyl-[acyl-carrier protein] + CO2 + Acyl-carrier protein (R02768, EC 2.3.1.179). Catalysed by 3-oxoacyl-[acyl-carrier-protein] synthase II: Fnod_0614.

[Other genes on the map]
- Fnod_0331: ATP synthase F0, A subunit [K02108]
- Fnod_0329: ATP synthase F0, B subunit [K02109]
- Fnod_0330: ATP synthase F0, C subunit [K02110]
- Fnod_0327: ATP synthase F1, alpha subunit [K02111; EC 7.1.2.2, 7.2.2.1]
- Fnod_0325: ATP synthase F1, beta subunit [K02112; EC 7.1.2.2, 7.2.2.1]
- Fnod_0328: ATP synthase F1, delta subunit [K02113]
- Fnod_0324: H+transporting two-sector ATPase delta/epsilon subunit [K02114]
- Fnod_0326: ATP synthase F1, gamma subunit [K02115]
- Fnod_0565: glycosyl transferase group 1 [K02840; EC 2.4.1.-]
- Fnod_1785: penicillin-binding protein transpeptidase [K03587; EC 3.4.16.4]
- Fnod_0040: glycosyl transferase family 51 [K05366; EC 2.4.99.28, 3.4.16.4]
- Fnod_0890: Peptidoglycan glycosyltransferase [K05515; EC 3.4.16.4]
- Fnod_1296: D-alanyl-D-alanine carboxypeptidase/D-alanyl-D-alanine-endopeptidase [K07259; EC 3.4.16.4, 3.4.21.-]

[Modules complete in this genome]
- Cysteine biosynthesis, serine => cysteine (M00021)
- De novo purine biosynthesis, PRPP + glutamine => IMP (M00048)
- Adenine ribonucleotide biosynthesis, IMP => ADP,ATP (M00049)
- Guanine ribonucleotide biosynthesis, IMP => GDP,GTP (M00050)
- Pyrimidine ribonucleotide biosynthesis, UMP => UDP/UTP,CDP/CTP (M00052)
- C1-unit interconversion, prokaryotes (M00140)
- Histidine degradation, histidine => N-formiminoglutamate => glutamate (M00045)
- PRPP biosynthesis, ribose-5P => PRPP (M00005)
- Pentose phosphate pathway, non-oxidative phase, fructose-6P => ribose-5P (M00007)
- Coenzyme A biosynthesis, pantothenate => CoA (M00120)
- Glycine cleavage system (M00621)
- Galactose degradation, Leloir pathway, galactose => alpha-D-glucose-1P (M00632)
- UDP-Gal biosynthesis, Gal => UDP-Gal (M00554)
- F-type ATPase, prokaryotes and chloroplasts (M00157)
- Phosphate acetyltransferase-acetate kinase pathway, acetyl-CoA => acetate (M00579)
- Fatty acid biosynthesis, elongation (M00083)
- Pyruvate oxidation, pyruvate => acetyl-CoA (M00307)
- Glycogen biosynthesis, glucose-1P => glycogen/starch (M00854)
- UDP-GlcNAc biosynthesis, prokaryotes, Fru-6P => UDP-GlcNAc (M00909)
- Pyridoxal phosphate biosynthesis, R5P + glyceraldehyde-3P + glutamine => pyridoxal-P (M00916)
- UDP-MurNAc biosynthesis, Fru-6P => UDP-MurNAc (M00995)
- UDP-Galf biosynthesis, UDP-Glc => UDP-Galf (M01004)
- GDP-Man biosynthesis, Fru-6P => GDP-Man (M01000)

[Related pathways]
- Glycolysis / Gluconeogenesis; Citrate cycle (TCA cycle); Pentose phosphate pathway; Pentose and glucuronate interconversions; Fructose and mannose metabolism; Galactose metabolism; Fatty acid biosynthesis; Fatty acid degradation; Oxidative phosphorylation; Arginine biosynthesis; Purine metabolism; Pyrimidine metabolism; Alanine, aspartate and glutamate metabolism; Glycine, serine and threonine metabolism; Monobactam biosynthesis; Cysteine and methionine metabolism; Valine, leucine and isoleucine degradation; Valine, leucine and isoleucine biosynthesis; Lysine biosynthesis; Lysine degradation; Arginine and proline metabolism; Histidine metabolism; Benzoate degradation; Tryptophan metabolism; Phenylalanine, tyrosine and tryptophan biosynthesis; beta-Alanine metabolism; Taurine and hypotaurine metabolism; Selenocompound metabolism; Cyanoamino acid metabolism; D-Amino acid metabolism; Glutathione metabolism; Starch and sucrose metabolism; Other glycan degradation; Amino sugar and nucleotide sugar metabolism; Streptomycin biosynthesis; O-Antigen nucleotide sugar biosynthesis; O-Antigen repeat unit biosynthesis; Exopolysaccharide biosynthesis; Peptidoglycan biosynthesis; Teichoic acid biosynthesis; Glycerolipid metabolism; Glycerophospholipid metabolism; Sphingolipid metabolism; Pyruvate metabolism; Aminobenzoate degradation; Glyoxylate and dicarboxylate metabolism; Propanoate metabolism; Butanoate metabolism; One carbon pool by folate; Methane metabolism; Carbon fixation by Calvin cycle; Other carbon fixation pathways; Thiamine metabolism; Riboflavin metabolism; Nicotinate and nicotinamide metabolism; Pantothenate and CoA biosynthesis; Biotin metabolism; Lipoic acid metabolism; Folate biosynthesis; Porphyrin metabolism; Terpenoid backbone biosynthesis; Nitrogen metabolism; Sulfur metabolism; Degradation of flavonoids; Biosynthesis of various plant secondary metabolites
